One subsystem of Path2Models BMID000000142499, a genome-scale metabolic model of Candidatus Kinetoplastibacterium galatii TCC219: 23 reactions and 19 genes.
The model assigns no subsystems; reactions are grouped by the KEGG pathway of their KEGG reaction, so a group may be only a fragment of its pathway. Arrows are two-way because the pipeline did not curate directions.

1. ATP:acetate adenylyltransferase, EC 6.2.1.1
   H(+) + acetate + ATP <=> diphosphate(3-) + acetyl AMP  (intracellular)
   Genes: ST1E_0800

2. acetyl adenylate:CoA acetyltransferase, EC 6.2.1.1
   H(+) + AMP + acetyl-CoA(4-) <=> CoA + acetyl AMP  (intracellular)
   Genes: ST1E_0800

3. Acetyl-CoA:carbon-dioxide ligase (ADP-forming), EC 6.4.1.2
   H(+) + malonyl-CoA(5-) + ADP + phosphate <=> acetyl-CoA(4-) + ATP + bicarbonate  (intracellular)
   Genes: ST1E_0045 or ST1E_0046 or ST1E_0439 or ST1E_0837

4. acetyl-CoA:enzyme N6-(dihydrolipoyl)lysine S-acetyltransferase, EC 2.3.1.12
   dihydrolipoylprotein + acetyl-CoA(4-) <=> CoA + [Dihydrolipoyllysine-residue acetyltransferase] S-acetyldihydrolipoyllysine  (intracellular)
   Genes: ST1E_0606 or ST1E_0604 or ST1E_0607 or ST1E_0785

5. R03270, EC 1.2.4.1
   H(+) + [Dihydrolipoyllysine-residue acetyltransferase] S-acetyldihydrolipoyllysine + Thiamine diphosphate <=> 2-Hydroxyethyl-ThPP + Enzyme N6-(lipoyl)lysine  (intracellular)
   Genes: ST1E_0604 or ST1E_0606 or ST1E_0607 or ST1E_0785

6. pyruvate:thiamin diphosphate acetaldehydetransferase (decarboxylating), EC 1.2.4.1, 2.2.1.6, 4.1.1.1
   H(+) + H(+) + pyruvate + Thiamine diphosphate <=> CO(2) + 2-Hydroxyethyl-ThPP  (intracellular)
   Genes: ST1E_0604 or ST1E_0893 or ST1E_0895 or ST1E_0606 or ST1E_0607 or ST1E_0785

7. phosphate:oxaloacetate carboxy-lyase (adding phosphate;phosphoenolpyruvate-forming), EC 4.1.1.31
   H(+) + oxaloacetate + phosphate <=> CO(2) + H2O + phosphoenolpyruvate  (intracellular)
   Genes: ST1E_0323

8. (S)-Malate:NADP+ oxidoreductase(oxaloacetate-decarboxylating), EC 1.1.1.38, 1.1.1.39, 1.1.1.40, 4.1.1.3
   CO(2) + pyruvate + NADPH <=> NADP(+) + (S)-malate  (intracellular)
   Genes: ST1E_0788

9. (S)-malate:NAD+ oxidoreductase (decarboxylating), EC 1.1.1.38, 1.1.1.39, 1.1.1.40, 4.1.1.3
   NAD(+) + (S)-malate <=> NADH(2-) + CO(2) + pyruvate  (intracellular)
   Genes: ST1E_0788

10. pyruvate:ferredoxin 2-oxidoreductase (CoA-acetylating), EC 1.2.7.-, 1.2.7.1
   H(+) + CO(2) + reduced ferredoxin + acetyl-CoA(4-) <=> CoA + oxidized ferredoxin + pyruvate  (intracellular)
   Genes: ST1E_0604 or ST1E_0606 or ST1E_0607 or ST1E_0785

11. (S)-Lactate:NAD+ oxidoreductase, EC 1.1.1.27
   H(+) + NADH(2-) + pyruvate <=> (S)-lactate + NAD(+)  (intracellular)
   Genes: ST1E_0102

12. (S)-Lactate:ferricytochrome-c 2-oxidoreductase, EC 1.1.2.3
   2 H(+) + pyruvate + 2 ferrocytochrome c <=> (S)-lactate + 2 ferricytochrome c  (intracellular)
   Genes: ST1E_0102

13. (S)-Lactate:oxaloacetate oxidoreductase, EC 1.1.99.7
   pyruvate + (S)-malate <=> (S)-lactate + oxaloacetate  (intracellular)
   Genes: ST1E_0102

14. ATP:oxaloacetate carboxy-lyase (transphosphorylating;phosphoenolpyruvate-forming), EC 4.1.1.49
   CO(2) + ADP + phosphoenolpyruvate <=> ATP + oxaloacetate  (intracellular)
   Genes: ST1E_0323

15. GTP:oxaloacetate carboxy-lyase (adding GTP;phosphoenolpyruvate-forming), EC 4.1.1.32
   H(+) + oxaloacetate + GTP <=> CO(2) + GDP(2-) + phosphoenolpyruvate  (intracellular)
   Genes: ST1E_0323

16. ITP:oxaloacetate carboxy-lyase (adding ITP; phosphoenolpyruvate-forming), EC 4.1.1.32, 4.1.1.49
   H(+) + CO(2) + phosphoenolpyruvate + IDP <=> ITP(3-) + oxaloacetate  (intracellular)
   Genes: ST1E_0323

17. ATP:pyruvate,water phosphotransferase, EC 2.7.9.2
   H2O + pyruvate + ATP <=> 2 H(+) + AMP + phosphoenolpyruvate + phosphate  (intracellular)
   Genes: ST1E_0649

18. ATP:pyruvate 2-O-phosphotransferase, EC 2.7.1.40
   pyruvate + ATP <=> H(+) + ADP + phosphoenolpyruvate  (intracellular)
   Genes: ST1E_0734 or ST1E_0649

19. NTP:pyruvate O2-phosphotransferase, EC 2.7.1.40
   pyruvate + ribonucleoside triphosphate <=> ribonucleoside diphosphate + phosphoenolpyruvate  (intracellular)
   Genes: ST1E_0649

20. enzyme N6-(dihydrolipoyl)lysine:NAD+ oxidoreductase, EC 1.8.1.4
   H(+) + NADH(2-) + Enzyme N6-(lipoyl)lysine <=> dihydrolipoylprotein + NAD(+)  (intracellular)
   Genes: ST1E_0607 or ST1E_0785 or ST1E_0786 or ST1E_0787 or ST1E_0604 or ST1E_0606

21. Acetyl-CoA:formate C-acetyltransferase, EC 1.97.1.4, 2.3.1.54
   CoA + pyruvate <=> acetyl-CoA(4-) + formate  (intracellular)
   Genes: ST1E_0604 or ST1E_0606 or ST1E_0607 or ST1E_0785

22. acetyl-CoA:3-methyl-2-oxobutanoate C-acetyltransferase (thioester-hydrolysing, carboxymethyl-forming), EC 2.3.3.13, 4.1.3.12
   H2O + acetyl-CoA(4-) + 3-methyl-2-oxobutanoate <=> H(+) + CoA + (2S)-2-isopropylmalate(2-)  (intracellular)
   Genes: ST1E_0237

23. Acetate:CoA ligase (ADP-forming), EC 6.2.1.13
   CoA + acetate + ATP <=> acetyl-CoA(4-) + ADP + phosphate  (intracellular)
   Genes: ST1E_0800

Subsystem: Pyruvate metabolism